Nitrotoluene degradation in Streptococcus gordonii
Subsystem of 1302.83 (emmamglass/Bacterial_Pathogens_GENRE_Database), a genome-scale metabolic model of Streptococcus gordonii. It holds 3 reactions and 2 genes.
The model file names no subsystems; reactions are grouped by the subsystem or pathway that their identifiers have in BiGG, VMH, KEGG or MetaCyc, so a group may be only a fragment of its pathway.
The model names genes by KEGG entries, such as dwd:DSCW_40660. These are probably homologs, not this organism's own genes.

1. rxn07804 (rxn07804_c), EC 1.-.-.-
   Trinitrotoluene + 2 NADPH + 2 H+ <-> 4-Hydroxylamino-2,6-dinitrotoluene + H2O + 2 NADP  (cytosol)
   Genes: dwd:DSCW_40660 or ccyn:CGC48_05255

2. rxn07807 (rxn07807_c), EC 1.-.-.-
   2 NADH + 2 H+ + Trinitrotoluene <-> H2O + 2 NAD + 4-Hydroxylamino-2,6-dinitrotoluene  (cytosol)
   Genes: dwd:DSCW_40660 or ccyn:CGC48_05255

3. rxn07832 (rxn07832_c), EC 1.-.-.-
   2 NADH + 2 H+ + Trinitrotoluene <-> 2-Hydroxylamino-4,6-dinitrotoluene + H2O + 2 NAD  (cytosol)
   Genes: dwd:DSCW_40660 or ccyn:CGC48_05255